Pathway: Nicotinate and nicotinamide metabolism - Helicobacter pylori Lithuania75
KEGG pathway hph00760
Organism: Helicobacter pylori Lithuania75 (Prokaryotes > Bacteria > Campylobacterota > Helicobacter)
The steps and any description are KEGG's general ones. This genome's genes are matched to them by orthology.
Class: Metabolism > Metabolism of cofactors and vitamins

NAD biosynthesis, aspartate => quinolinate => NAD (module M00115, partly present)
(1) L-Aspartate => Iminoaspartate. Reaction R00481 or R07410 or R07407. No gene is listed for this step.
(2) Iminoaspartate => Quinolinate. Quinolinate + 2 H2O + Orthophosphate <=> Iminoaspartate + Glycerone phosphate (R04292, EC 2.5.1.72). Catalysed by quinolinate synthase: HPLT_06805, HPLT_06810.
(3) Quinolinate => Nicotinate D-ribonucleotide. Nicotinate D-ribonucleotide + Diphosphate + CO2 <=> Quinolinate + 5-Phospho-alpha-D-ribose 1-diphosphate (R03348, EC 2.4.2.19). Catalysed by nicotinate-nucleotide pyrophosphorylase (carboxylating): HPLT_06800.
(4) Nicotinate D-ribonucleotide <=> Deamino-NAD+. ATP + Nicotinate D-ribonucleotide <=> Diphosphate + Deamino-NAD+ (R03005, EC 2.7.7.18). Catalysed by nicotinate-nucleotide adenylyltransferase: HPLT_06710.
(5) Deamino-NAD+ => NAD+. ATP + Deamino-NAD+ + Ammonia <=> AMP + Diphosphate + NAD+ (R00189, EC 6.3.1.5). Catalysed by NAD+ synthase: HPLT_01690.

Further reactions
Nicotinate D-ribonucleotide => Nicotinate D-ribonucleoside. Nicotinate D-ribonucleotide + H2O <=> Nicotinate D-ribonucleoside + Orthophosphate (R03346, EC 3.1.3.5). Catalysed by 5'/3'-nucleotidase: surE (HPLT_04725).
Nicotinate D-ribonucleoside <=> Nicotinate. Nicotinate D-ribonucleoside + Orthophosphate <=> Nicotinate + alpha-D-Ribose 1-phosphate + H+ (R02295, EC 2.4.2.1). Catalysed by purine-nucleoside phosphorylase: HPLT_05885.
Nicotinamide D-ribonucleotide <=> NAD+. ATP + Nicotinamide D-ribonucleotide <=> Diphosphate + NAD+ (R00137, EC 2.7.7.18). Catalysed by nicotinate-nucleotide adenylyltransferase: HPLT_06710.
NAD+ => NADP+. ATP + NAD+ <=> ADP + NADP+ (R00104, EC 2.7.1.23). Catalysed by NAD+ kinase: HPLT_07865.
NAD+ => Nicotinamide. NAD+ + Histone N6-acetyl-L-lysine + H2O <=> Nicotinamide + Histone-L-lysine + O-Acetyl-ADP-ribose + H+ (R10633, EC 2.3.1.286). Catalysed by NAD-dependent protein deacetylase/lipoamidase: HPLT_06325.
NAD+ => Nicotinamide. NAD+ + Protein N6-acetyl-L-lysine + H2O <=> Nicotinamide + Protein lysine + O-Acetyl-ADP-ribose + H+ (R10634, EC 2.3.1.286). Catalysed by NAD-dependent protein deacetylase/lipoamidase: HPLT_06325.
Nicotinamide D-ribonucleotide => Nicotinamide-beta-riboside. Nicotinamide D-ribonucleotide + H2O <=> Nicotinamide-beta-riboside + Orthophosphate (R02323, EC 3.1.3.5). Catalysed by 5'/3'-nucleotidase: surE.
Nicotinamide-beta-riboside <=> Nicotinamide. Nicotinamide-beta-riboside + Orthophosphate <=> Nicotinamide + alpha-D-Ribose 1-phosphate (R02294, EC 2.4.2.1). Catalysed by purine-nucleoside phosphorylase: HPLT_05885.
